One subsystem of The Consensus Genome-Scale Metabolic Model of Yeast (hongzhonglu/digital_cell_course), a genome-scale metabolic model of Saccharomyces cerevisiae S288C: 4 reactions and 1 gene.

1. bicarbonate formation
   carbon dioxide + H2O <=> bicarbonate + H+  (mitochondrion)
   KEGG R00132; MetaNetX MNXR100482

2. bicarbonate formation
   carbon dioxide + H2O <=> bicarbonate + H+  (nucleus)
   KEGG R00132; MetaNetX MNXR100482

3. bicarbonate formation
   carbon dioxide + H2O <=> bicarbonate + H+  (cytoplasm)
   Genes: NCE103
   KEGG R00132; MetaNetX MNXR100482

4. bicarbonate formation
   carbon dioxide + H2O <=> bicarbonate + H+  (extracellular)
   KEGG R00132; MetaNetX MNXR100482

Subsystem: Nitrogen metabolism